One subsystem of SRR9220133.asm1 (Gibbons-Lab/2021_microbiome_course_data), a genome-scale metabolic model of an organism or community that the file does not name: 5 reactions and 9 genes.
The model file names no subsystems; reactions are grouped by the subsystem or pathway that their identifiers have in BiGG, VMH, KEGG or MetaCyc, so a group may be only a fragment of its pathway.

1. L-Tryptophan decarboxy-lyase, EC 4.1.1.28
   H+ + L-Tryptophan → CO2 + Tryptamine cytosol  (cytosol)
   Rhea 30339, 30340; KEGG R00685; MetaNetX MNXR101250

2. Tryptamine:oxygen oxidoreductase(deaminating)(flavin-containing), EC 1.4.3.21, 1.4.3.22, 1.4.3.4, 1.4.3.5, 1.4.3.6, 1.5.3.17
   H2O + O2 + Tryptamine cytosol → Hydrogen peroxide + Indole 3 acetaldehyde + Ammonium  (cytosol)
   Genes: k141_135_19
   KEGG R02173; MetaNetX MNXR104952

3. Aldehyde dehydrogenase (indole-3-acetaldehyde, NAD), EC 1.2.1.3
   H2O + Indole 3 acetaldehyde + NAD+ → 2 H+ + Indole 3 acetate + NADH  (cytosol)
   Genes: k141_140_5 or k141_151_37 or k141_6_59
   Rhea 30867, 30868; KEGG R02678; MetaNetX MNXR95744

4. ODH2E
   2 Oxoadipate + CoA + NAD+ → CO2 + Glutaryl-CoA mitochondria + NADH  (cytosol)
   Genes: k141_28_33

5. Tryptophan transaminase, EC 2.6.1.27
   2-Oxoglutarate + L-Tryptophan ⇌ L-Glutamate + Indolepyruvate  (cytosol)
   Genes: k141_120_85 or k141_150_45 or k141_82_113 or k141_82_38
   Rhea 14093, 14094; KEGG R00684; MetaNetX MNXR104947

Subsystem: Tryptophan metabolism